# Cardiolipin Biosynthesis CL(20:2(11Z,14Z)/18:1(9Z)/18:2(9Z,12Z)/18:0) (SMP0240568)

Organism: Homo sapiens
Category: Metabolite Pathway / Metabolic

## Description
Cardiolipin (CL) is an important component of the inner mitochondrial membrane where it constitutes about 20% of the total lipid composition. It is essential for the optimal function of numerous enzymes that are involved in mitochondrial energy metabolism (Wikipedia). Cardiolipin biosynthesis occurs mainly in the mitochondria, but there also exists an alternative synthesis route for CDP-diacylglycerol that takes place in the endoplasmic reticulum. This second route may supplement this pathway. All membrane-localized enzymes are coloured dark green in the image. First, dihydroxyacetone phosphate (or glycerone phosphate) from glycolysis is used by the cytosolic enzyme glycerol-3-phosphate dehydrogenase [NAD(+)] to synthesize sn-glycerol 3-phosphate. Second, the mitochondrial outer membrane enzyme glycerol-3-phosphate acyltransferase esterifies an acyl-group to the sn-1 position of sn-glycerol 3-phosphate to form 1-acyl-sn-glycerol 3-phosphate (lysophosphatidic acid or LPA). Third, the enzyme 1-acyl-sn-glycerol-3-phosphate acyltransferase converts LPA into phosphatidic acid (PA or 1,2-diacyl-sn-glycerol 3-phosphate) by esterifying an acyl-group to the sn-2 position of the glycerol backbone. PA is then transferred to the inner mitochondrial membrane to continue cardiolipin synthesis. Fourth, magnesium-dependent phosphatidate cytidylyltransferase catalyzes the conversion of PA into CDP-diacylglycerol. Fifth, CDP-diacylglycerol--glycerol-3-phosphate 3-phosphatidyltransferase synthesizes phosphatidylglycerophosphate (PGP). Sixth, phosphatidylglycerophosphatase and protein-tyrosine phosphatase dephosphorylates PGP to form phosphatidylglycerol (PG). Last, cardiolipin synthase catalyzes the synthesis of cardiolipin by transferring a phosphatidyl group from a second CDP-diacylglycerol to PG. It requires a divalent metal cation cofactor.

## Reactions among these elements
1. Dihydroxyacetone phosphate + NADH => Glycerol 3-phosphate + NAD; catalyst: Glycerol-3-phosphate dehydrogenase [NAD(+)], cytoplasmic (GPD1)
2. Eicosadienoyl-CoA + Glycerol 3-phosphate => Coenzyme A + LysoPA(20:2(11Z,14Z)/0:0); catalyst: Glycerol-3-phosphate acyltransferase (GPAM)

## Proteins
Glycerol-3-phosphate dehydrogenase [NAD(+)], cytoplasmic (GPD1, P21695); 1-Acyl-sn-glycerol-3-phosphate acyltransferase epsilon (AGPAT5, Q9NUQ2); Phosphatidate cytidylyltransferase 2 (CDS2, O95674); CDP-diacylglycerol--glycerol-3-phosphate 3-phosphatidyltransferase, mitochondrial (PGS1, Q32NB8); Phosphatidylglycerophosphatase and protein-tyrosine phosphatase 1 (PTPMT1, Q8WUK0); Cardiolipin synthase (CRLS1, Q9UJA2); Glycerol-3-phosphate acyltransferase

## Genes in the diagram
GPAM

## Metabolites
CDP-DG(18:2(9Z,12Z)/18:0); Coenzyme A; Cytidine monophosphate; Cytidine triphosphate; Dihydroxyacetone phosphate; Eicosadienoyl-CoA; Glycerol 3-phosphate; Hydrogen Ion; LysoPA(20:2(11Z,14Z)/0:0); NAD; NADH; Oleoyl-CoA; PA(20:2(11Z,14Z)/18:1(9Z)); PG(16:0/16:0); Phosphate; Pyrophosphate; Water

## References
PMID 16678169, PMID 21173190, PMID 22409430, PMID 16460752, PMID 24549054, PMID 7772607, PMID 14702039, PMID 17974005